# Cardiolipin Biosynthesis CL(18:2(9Z,12Z)/20:3(11Z,14Z,17Z)/16:1(9Z)/20:2(11Z,14Z)) (SMP0296232, PW301875)

Organism: Mus musculus
Category: Metabolite Pathway / Metabolic
Propagated by homology from PW219843

## Summary
Cardiolipin (CL) is an important component of the inner mitochondrial membrane where it constitutes about 20% of the total lipid composition. It is essential for the optimal function of numerous enzymes that are involved in mitochondrial energy metabolism (Wikipedia). Cardiolipin biosynthesis occurs mainly in the mitochondria, but there also exists an alternative synthesis route for CDP-diacylglycerol that takes place in the endoplasmic reticulum. This second route may supplement this pathway. All membrane-localized enzymes are coloured dark green in the image. First, dihydroxyacetone phosphate (or glycerone phosphate) from glycolysis is used by the cytosolic enzyme glycerol-3-phosphate dehydrogenase [NAD(+)] to synthesize sn-glycerol 3-phosphate. Second, the mitochondrial outer membrane enzyme glycerol-3-phosphate acyltransferase esterifies an acyl-group to the sn-1 position of sn-glycerol 3-phosphate to form 1-acyl-sn-glycerol 3-phosphate (lysophosphatidic acid or LPA). Third, the enzyme 1-acyl-sn-glycerol-3-phosphate acyltransferase converts LPA into phosphatidic acid (PA or 1,2-diacyl-sn-glycerol 3-phosphate) by esterifying an acyl-group to the sn-2 position of the glycerol backbone. PA is then transferred to the inner mitochondrial membrane to continue cardiolipin synthesis. Fourth, magnesium-dependent phosphatidate cytidylyltransferase catalyzes the conversion of PA into CDP-diacylglycerol. Fifth, CDP-diacylglycerol--glycerol-3-phosphate 3-phosphatidyltransferase synthesizes phosphatidylglycerophosphate (PGP). Sixth, phosphatidylglycerophosphatase and protein-tyrosine phosphatase dephosphorylates PGP to form phosphatidylglycerol (PG). Last, cardiolipin synthase catalyzes the synthesis of cardiolipin by transferring a phosphatidyl group from a second CDP-diacylglycerol to PG. It requires a divalent metal cation cofactor.

## Proteins
Glycerol-3-phosphate dehydrogenase [NAD(+)], cytoplasmic (Gpd1, P13707); Glycerol-3-phosphate dehydrogenase [NAD(+)], cytoplasmic (Gpd1, Q5DTS5); 1-Acyl-sn-glycerol-3-phosphate acyltransferase epsilon (Agpat5, Q9D1E8); 1-acyl-sn-glycerol-3-phosphate acyltransferase epsilon (Agpat5, Q8CGN6); Phosphatidate cytidylyltransferase 2 (Cds2, Q99L43); Phosphatidate cytidylyltransferase 2 (Cds2, Q6NSU1); CDP-diacylglycerol--glycerol-3-phosphate 3-phosphatidyltransferase, mitochondrial (Pgs1, Q8BHF7); CDP-diacylglycerol--glycerol-3-phosphate 3-phosphatidyltransferase, mitochondrial (Pgs1, Q8R4R7); Phosphatidylglycerophosphatase and protein-tyrosine phosphatase 1 (Ptpmt1, Q66GT5); Phosphatidylglycerophosphatase and protein-tyrosine phosphatase 1 (Ptpmt1, Q9D622); Glycerol-3-phosphate acyltransferase; Cardiolipin synthase

## Genes in the diagram
Gpam, Crls1

## Metabolites
Coenzyme A; Cytidine monophosphate; Cytidine triphosphate; Dihydroxyacetone phosphate; Eicosatrienoyl-CoA; Glycerol 3-phosphate; Hydrogen Ion; Linoleoyl-CoA; LysoPA(18:2(9Z,12Z)/0:0); NAD; NADH; PG(16:0/16:0); Phosphate; Pyrophosphate; Water

## Reactions among these elements
1. Dihydroxyacetone phosphate + NADH => Glycerol 3-phosphate + NAD; catalysed by Glycerol-3-phosphate dehydrogenase [NAD(+)], cytoplasmic (Gpd1)
2. Linoleoyl-CoA + Glycerol 3-phosphate => Coenzyme A + LysoPA(18:2(9Z,12Z)/0:0); catalysed by Glycerol-3-phosphate acyltransferase (Gpam), glycerol-3-phosphate acyltransferase

## References
PMID 3027100, PMID 3755721, PMID 3015943, PMID 1721057, PMID 16682971, PMID 16141072